One subsystem of Path2Models BMID000000142339, a genome-scale metabolic model of Mycobacterium canettii CIPT 140070017: 36 reactions and 33 genes.
The model assigns no subsystems; reactions are grouped by the KEGG pathway of their KEGG reaction, so a group may be only a fragment of its pathway. Arrows are two-way because the pipeline did not curate directions.

reaction | equation | compartment | EC | gene rule | PMID
Urea amidohydrolase | 2 H(+) + urea + H2O ⇌ CO(2) + 2 NH4(+) | intracellular | 3.5.1.5 | BN45_50112 or BN45_50113 or BN45_50114 | -
L-arginine carboxy-lyase (agmatine-forming) | H(+) + L-argininium(1+) ⇌ CO(2) + agmatinium(2+) | intracellular | 4.1.1.19 | BN45_50918 | -
L-glutamate:NAD+ oxidoreductase (deaminating) | H2O + NAD(+) + L-glutamate ⇌ H(+) + NADH(2-) + NH4(+) + 2-oxoglutarate | intracellular | 1.4.1.2, 1.4.1.3, 1.4.1.4 | BN45_50860 or BN45_110234 or BN45_110235 | -
L-Ornithine:2-oxo-acid aminotransferase | L-ornithinium(1+) + 2-oxoglutarate ⇌ L-glutamic 5-semialdehyde zwitterion + L-glutamate | intracellular | 2.6.1.13 | BN45_50678 or BN45_50679 | -
L-Glutamate 5-semialdehyde:NAD+ oxidoreductase | H2O + L-glutamic 5-semialdehyde zwitterion + NAD(+) ⇌ 2 H(+) + NADH(2-) + L-glutamate | intracellular | 1.5.1.12 | BN45_30249 | -
L-Glutamate:ammonia ligase (ADP-forming) | H(+) + L-glutamine zwitterion + ADP + phosphate ⇌ NH4(+) + ATP + L-glutamate | intracellular | 6.3.1.2 | BN45_50144 or BN45_50548 or BN45_50550 or BN45_51258 | -
(S)-1-pyrroline-5-carboxylate:NAD+ oxidoreductase | 2 H2O + (S)-1-pyrroline-5-carboxylate + NAD(+) ⇌ H(+) + NADH(2-) + L-glutamate | intracellular | 1.5.1.-, 1.5.1.12 | BN45_30249 | -
(S)-1-pyrroline-5-carboxylate:NADP+ oxidoreductase | 2 H2O + (S)-1-pyrroline-5-carboxylate + NADP(+) ⇌ H(+) + NADPH + L-glutamate | intracellular | 1.5.1.12 | BN45_30249 | -
acetyl-CoA:L-glutamate N-acetyltransferase | H(+) + CoA + N-acetyl-L-glutamate(2-) ⇌ acetyl-CoA(4-) + L-glutamate | intracellular | 2.1.4.1, 2.3.1.1 | BN45_40126 or BN45_51131 | -
N2-Acetyl-L-ornithine:L-glutamate N-acetyltransferase | L-ornithinium(1+) + N-acetyl-L-glutamate(2-) ⇌ N(2)-acetyl-L-ornithine zwitterion + L-glutamate | intracellular | 2.3.1.35 | BN45_40126 | -
N2-Acetyl-L-ornithine amidohydrolase | H2O + N(2)-acetyl-L-ornithine zwitterion ⇌ L-ornithinium(1+) + acetate | intracellular | 3.5.1.14, 3.5.1.16 | BN45_40126 | -
Carbamoyl-phosphate:L-ornithine carbamoyltransferase | H(+) + L-citrulline zwitterion + phosphate ⇌ L-ornithinium(1+) + carbamoyl phosphate(2-) | intracellular | 2.1.3.3 | BN45_40129 | -
ATP:L-glutamate 5-phosphotransferase | ATP + L-glutamate ⇌ L-gamma-glutamyl phosphate(2-) + ADP | intracellular | 2.7.2.11 | BN45_50818 | -
L-glutamate-5-semialdehyde:NADP+ 5-oxidoreductase (phosphorylating) | H(+) + L-gamma-glutamyl phosphate(2-) + NADPH ⇌ L-glutamic 5-semialdehyde zwitterion + NADP(+) + phosphate | intracellular | 1.2.1.41 | BN45_50804 | -
N-acetyl-L-glutamate-5-semialdehyde:NADP+ 5-oxidoreductase (phosphrylating) | H(+) + N-acetyl-L-gamma-glutamyl phosphate(3-) + NADPH ⇌ 2-acetamido-5-oxopentanoate + NADP(+) + phosphate | intracellular | 1.2.1.38 | BN45_40125 | -
L-Proline:NADP+ 5-oxidoreductase | 2 H(+) + (S)-1-pyrroline-5-carboxylate + NADPH ⇌ L-proline + NADP(+) | intracellular | 1.5.1.2 | BN45_10552 or BN45_30250 | -
trans-4-Hydroxy-L-proline:NADP+ 5-oxidoreductase | H(+) + H(+) + NADPH + 1-pyrroline-3-hydroxy-5-carboxylate ⇌ NADP(+) + trans-4-hydroxy-L-proline zwitterion | intracellular | 1.5.1.12, 1.5.1.2 | BN45_10552 | -
trans-4-Hydroxy-L-proline:NAD+ 5-oxidoreductase | H(+) + H(+) + NADH(2-) + 1-pyrroline-3-hydroxy-5-carboxylate ⇌ NAD(+) + trans-4-hydroxy-L-proline zwitterion | intracellular | 1.5.1.12, 1.5.1.2 | BN45_10552 | -
trans-4-Hydroxy-L-proline:(acceptor) oxidoreductase | H(+) + FADH2 + 1-pyrroline-3-hydroxy-5-carboxylate ⇌ trans-4-hydroxy-L-proline zwitterion + FAD | intracellular | 1.5.-.-, 1.5.1.12, 1.5.99.8 | BN45_10552 | -
L-Proline:NAD+ 5-oxidoreductase | H(+) + H(+) + NADH(2-) + (S)-1-pyrroline-5-carboxylate ⇌ L-proline + NAD(+) | intracellular | 1.5.1.2, 1.5.99.8 | BN45_10552 or BN45_30250 | -
L-1-Pyrroline-3-hydroxy-5-carboxylate:NAD+ oxidoreductase | 2 H2O + NAD(+) + 1-pyrroline-3-hydroxy-5-carboxylate ⇌ H(+) + NADH(2-) + 4-hydroxy-L-glutamate(1-) | intracellular | 1.5.1.-, 1.5.1.12 | BN45_30249 | -
L-1-Pyrroline-3-hydroxy-5-carboxylate:NADP+ oxidoreductase | 2 H2O + NADP(+) + 1-pyrroline-3-hydroxy-5-carboxylate ⇌ H(+) + 4-hydroxy-L-glutamate(1-) + NADPH | intracellular | 1.5.1.12 | BN45_30249 | -
L-erythro-4-Hydroxyglutamate:NAD+ oxidoreductase | H2O + L-4-hydroxyglutamate semialdehyde + NAD(+) ⇌ 2 H(+) + NADH(2-) + 4-hydroxy-L-glutamate(1-) | intracellular | 1.5.1.12, 1.5.99.8 | BN45_30249 or BN45_30250 | -
L-proline:(acceptor) oxidoreductase | H(+) + AH2 + (S)-1-pyrroline-5-carboxylate ⇌ L-proline + an oxidized electron acceptor | intracellular | 1.5.99.8 | BN45_30250 or BN45_10552 | -
R00135 | H2O + a peptide ⇌ L-proline + a peptide | intracellular | 3.4.11.5 | BN45_20126 | -
L-Arginine,NADPH:oxygen oxidoreductase (nitric-oxide-forming) | 4 H2O + 2 L-citrulline zwitterion + 2 nitric oxide + 3 NADP(+) ⇌ H(+) + 4 dioxygen + 3 NADPH + 2 L-argininium(1+) | intracellular | 1.14.13.165, 1.14.13.39 | BN45_30033 | -
2-(Nomega-L-arginino)succinate arginine-lyase (fumarate-forming) | L-argininium(1+) + fumarate(2-) ⇌ (N(omega)-L-arginino)succinate(1-) | intracellular | 4.3.2.1 | BN45_40132 | -
L-Citrulline:L-aspartate ligase (AMP-forming) | H(+) + diphosphate(3-) + AMP + (N(omega)-L-arginino)succinate(1-) ⇌ L-citrulline zwitterion + ATP + L-aspartate(1-) | intracellular | 6.3.4.5 | BN45_40131 | -
L-Arginine iminohydrolase | H2O + L-argininium(1+) ⇌ NH4(+) + L-citrulline zwitterion | intracellular | 3.5.3.15, 3.5.3.6 | BN45_30033 | -
4-Guanidinobutanamide amidohydrolase | H2O + 4-guanidiniumylbutanamide(1+) ⇌ 4-guanidinobutanoic acid zwitterion + NH4(+) | intracellular | 3.5.1.4 | BN45_30328 or BN45_50733 or BN45_51296 or BN45_60182 | -
N-Acetylputrescine:oxygen oxidoreductase(deaminating)(flavin-containing) | H(+) + NH4(+) + 4-acetamidobutanal + hydrogen peroxide ⇌ H(+) + N-acetylputrescinium + H2O + dioxygen | intracellular | 1.4.3.4 | BN45_60177 | -
L-Glutamine amidohydrolase | H2O + L-glutamine zwitterion ⇌ NH4(+) + L-glutamate | intracellular | 1.4.1.13, 1.4.7.1, 3.5.1.2, 3.5.1.38, 4.3.3.6, 6.3.5.4, 6.3.5.5 | BN45_50144 or BN45_50548 or BN45_50550 or BN45_51258 | -
L-Glutamate:NADP+ oxidoreductase (deaminating) | H2O + NADP(+) + L-glutamate ⇌ H(+) + NH4(+) + 2-oxoglutarate + NADPH | intracellular | 1.4.1.13, 1.4.1.2, 1.4.1.3, 1.4.1.4 | BN45_110234 or BN45_110235 or BN45_50860 | -
ATP:N-acetyl-L-glutamate 5-phosphotransferase | ATP + N-acetyl-L-glutamate(2-) ⇌ N-acetyl-L-gamma-glutamyl phosphate(3-) + ADP | intracellular | 2.7.2.8 | BN45_40127 | -
S-adenosylmethioninamine:spermidine 3-aminopropyltransferase | H(+) + 5'-S-methyl-5'-thioadenosine + spermine(4+) ⇌ spermidine(3+) + S-adenosylmethioninaminium | intracellular | 2.5.1.16, 2.5.1.22 | BN45_50992 | -
S-adenosylmethioninamine:putrescine 3-aminopropyltransferase | H(+) + spermidine(3+) + 5'-S-methyl-5'-thioadenosine ⇌ putrescine + S-adenosylmethioninaminium | intracellular | 2.5.1.16 | BN45_50992 | -

Genes: BN45_50112, BN45_50113, BN45_50114, BN45_40131, BN45_40132, BN45_50860, BN45_110234, BN45_110235, BN45_50144, BN45_50548, BN45_50550, BN45_51258, BN45_30249, BN45_50992, BN45_40129, BN45_40126, BN45_51131, BN45_40127, BN45_40125, BN45_50678, BN45_50679, BN45_10552, BN45_30250, BN45_20126, BN45_30328, BN45_50733, BN45_51296, BN45_60182, BN45_50918, BN45_50818, BN45_50804, BN45_60177, BN45_30033

Subsystem: Arginine and proline metabolism